superpathway of purines degradation in plants in an organism or community that the file does not name
Subsystem of model (chan-csu/OptForce_Bdoh), a genome-scale metabolic model of an organism or community that the file does not name. It holds 3 reactions and 1 gene.
The model file names no subsystems; reactions are grouped by the subsystem or pathway that their identifiers have in BiGG, VMH, KEGG or MetaCyc, so a group may be only a fragment of its pathway.

1. Inosine 5'-monophosphate phosphohydrolase (RXN-7607)
   H2O + IMP <=> Phosphate + Inosine
   Genes: CLAU_2429

2. Guanosine 5'-monophosphate phosphohydrolase (RXN-7609)
   H2O + GMP => Phosphate + Guanosine
   Genes: CLAU_2429

3. Xanthosine 5'-phosphate phosphohydrolase (XMPXAN-RXN)
   H2O + XMP => Phosphate + Xanthosine
   Genes: CLAU_2429